Gut microbiome atlas model msp_0256: Glyoxylate and dicarboxylate metabolism
Organism: Bacteroides sp. CAG:462 & sp. Marseille-P3684 (metagenomic species pangenome msp_0256)
11 reactions.
The model file names no subsystems; reactions are grouped by the subsystem or pathway that their identifiers have in BiGG, VMH, KEGG or MetaCyc, so a group may be only a fragment of its pathway.

reaction | equation | compartment | EC | gene rule | PMID
4-Hydroxy-2-oxoglutarate glyoxylate-lyase | 4-Hydroxy-2-oxoglutarate => Pyruvate + Glyoxalate | cytosol | 4.1.3.16, 4.1.1.3, 4.1.2.14 | - | -
Glycolate:NADP+ oxidoreductase | NADPH + Glyoxalate + H+ => NADP + Glycolate | cytosol | 1.1.1.79, 1.1.1.26 | - | -
(S)-2-Hydroxy-acid:oxygen 2-oxidoreductase | O2 + Glycolate => H2O2 + Glyoxalate | cytosol | 1.1.3.15 | - | -
Glycolate:NAD+ oxidoreductase | NADH + Glyoxalate + H+ => NAD + Glycolate | cytosol | 1.1.1.26, 1.1.1.29 | - | -
10-Formyltetrahydrofolate amidohydrolase | H2O + 10-Formyltetrahydrofolate => Formate + H+ + Tetrahydrofolate | cytosol | 3.5.1.10 | - | -
glycine synthase | NAD + Glycine + Tetrahydrofolate <=> NADH + CO2 + NH3 + 5-10-Methylenetetrahydrofolate | cytosol | 2.1.2.10 | - | -
2-Phosphoglycolate phosphohydrolase | H2O + 2-Phosphoglycolate => Phosphate + H+ + Glycolate | cytosol | 3.1.3.18 | - | -
Hydroxypyruvate ketol-isomerase | Hydroxypyruvate <=> Tartronate semialdehyde | cytosol | 5.3.1.22 | - | -
Glycol:NAD+ oxidoreductase | NAD + 1,2-Ethanediol <=> NADH + H+ + Glycolaldehyde | cytosol | 1.1.1.77 | - | -
glycolaldehyde:NAD+ oxidoreductase | H2O + NAD + Glycolaldehyde => NADH + 2 H+ + Glycolate | cytosol | 1.2.1.21 | - | -
L-Glutamate:ferredoxin oxidoreductase (transaminating) | 2-Oxoglutarate + L-Glutamine + 2 H+ + 2 Reducedferredoxin => 2 L-Glutamate + 2 Oxidizedferredoxin | cytosol | 1.4.7.1 | - | -